De Novo Triacylglycerol Biosynthesis TG(8:0/12:0/18:0) (SMP0026897, PW027772)

Organism: Homo sapiens
Category: Metabolic

Summary
A triglyceride (TG, triacylglycerol, TAG, or triacylglyceride) is an ester derived from glycerol and three fatty acids. Triglycerides are the main constituents of body fat in humans and other animals, as well as vegetable fat. They are also present in the blood to enable the bidirectional transference of adipose fat and blood glucose from the liver, and are a major component of human skin oils. (Wikipedia) De novo biosynthesis of triglycerides is also known as the phosphatidic acid pathway, and it is mainly associated with the liver and adipose tissue. All membrane-localized enzymes are coloured dark green in the image. First, dihydroxyacetone phosphate (or glycerone phosphate) from glycolysis is used by the cytosolic enzyme glycerol-3-phosphate dehydrogenase [NAD(+)] to synthesize sn-glycerol 3-phosphate. Second, the mitochondrial outer membrane enzyme glycerol-3-phosphate acyltransferase esterifies an acyl-group to the sn-1 position of sn-glycerol 3-phosphate to form 1-acyl-sn-glycerol 3-phosphate (lysophosphatidic acid or LPA). The next three steps are localized to the endoplasmic reticulum membrane. The enzyme 1-acyl-sn-glycerol-3-phosphate acyltransferase converts LPA into phosphatidic acid (1,2-diacyl-sn-glycerol 3-phosphate) by esterifying an acyl-group to the sn-2 position of the glycerol backbone. Next, magnesium-dependent phosphatidate phosphatase catalyzes the conversion of phosphatidic acid into diacylglycerol. Last, the enzyme diacylglycerol O-acyltransferase synthesizes triacylglycerol from diacylglycerol and a fatty acyl-CoA.

Proteins
1-acyl-sn-glycerol-3-phosphate acyltransferase alpha (AGPAT1, Q99943); Diacylglycerol O-acyltransferase 1 (DGAT1, O75907); Glycerol-3-phosphate acyltransferase 1, mitochondrial (GPAM, Q9HCL2); Glycerol-3-phosphate dehydrogenase [NAD(+)], cytoplasmic (GPD1, P21695); Phosphatidate phosphatase LPIN1 (LPIN1, Q14693)

Metabolites
Coenzyme A; DG(8:0/12:0/0:0); Dihydroxyacetone phosphate; Glycerol 3-phosphate; Hydrogen Ion; LPA(8:0/0:0); Lauroyl-CoA; NAD; NADH; Octanoyl-CoA; PA(8:0/12:0); Phosphate; Stearoyl-CoA; TG(8:0/12:0/18:0); Water

Steps
1. NADH + Dihydroxyacetone phosphate + Hydrogen Ion => NAD + Glycerol 3-phosphate; enzyme: Glycerol-3-phosphate dehydrogenase [NAD(+)], cytoplasmic (GPD1)
2. Octanoyl-CoA + Glycerol 3-phosphate => Coenzyme A + LPA(8:0/0:0); enzyme: Glycerol-3-phosphate acyltransferase 1, mitochondrial (GPAM)
3. LPA(8:0/0:0) + Lauroyl-CoA => Coenzyme A + PA(8:0/12:0); enzyme: 1-acyl-sn-glycerol-3-phosphate acyltransferase alpha (AGPAT1)
4. PA(8:0/12:0) + Water => DG(8:0/12:0/0:0) + Phosphate; enzyme: Phosphatidate phosphatase LPIN1 (LPIN1)
5. Stearoyl-CoA + DG(8:0/12:0/0:0) => Coenzyme A + TG(8:0/12:0/18:0); enzyme: Diacylglycerol O-acyltransferase 1 (DGAT1)

Linked pathways
Glycolysis via Dihydroxyacetone phosphate

References
PMID 18238778, PMID 21873652, PMID 16214399, PMID 8944226, PMID 24549054, PMID 7772607, PMID 14702039, PMID 17974005